One subsystem of KBase model GCF_000243155.2, a genome-scale metabolic model of Desulfitobacterium dehalogenans ATCC 51507: 19 reactions and 15 genes.
The model file names no subsystems; reactions are grouped by the subsystem or pathway that their identifiers have in BiGG, VMH, KEGG or MetaCyc, so a group may be only a fragment of its pathway.

- 2-Oxoglutarate + N-Acetylornithine ⇌ L-Glutamate + 2-Acetamido-5-oxopentanoate in the cytosol. N2-Acetyl-L-ornithine:2-oxoglutarate aminotransferase (EC 2.6.1.11), encoded by DESDE_RS03130. KEGG R02283.
- ATP + L-Glutamate ⇌ ADP + L-Glutamyl 5-phosphate in the cytosol. ATP:L-glutamate 5-phosphotransferase (EC 2.7.2.11), encoded by DESDE_RS09695. KEGG R00239.
- NADPH + H+ + L-Glutamyl 5-phosphate → NADP + Phosphate + L-Glutamate5-semialdehyde in the cytosol. L-glutamate-5-semialdehyde:NADP+ 5-oxidoreductase (phosphorylating) (EC 1.2.1.41), encoded by DESDE_RS09700. KEGG R03313.
- L-Glutamate5-semialdehyde → H2O + H+ + 1-Pyrroline-5-carboxylate in the cytosol. L-glutamate 5-semialdehyde dehydratase (spontaneous), no gene assigned. KEGG R03314.
- NADP + L-Proline ⇌ NADPH + 2 H+ + 1-Pyrroline-5-carboxylate in the cytosol. L-Proline:NADP+ 5-oxidoreductase (EC 1.5.1.2), encoded by DESDE_RS09690. KEGG R01251.
- NAD + L-Proline ⇌ NADH + 2 H+ + 1-Pyrroline-5-carboxylate in the cytosol. L-Proline:NAD+ 5-oxidoreductase (EC 1.5.1.2), encoded by DESDE_RS09690. KEGG R01248.
- Acetyl-CoA + L-Glutamate → CoA + H+ + N-Acetyl-L-glutamate in the cytosol. Acetyl-CoA:L-glutamate N-acetyltransferase (EC 2.3.1.1), encoded by DESDE_RS03120. KEGG R00259.
- L-Glutamate + N-Acetylornithine ⇌ Ornithine + N-Acetyl-L-glutamate in the cytosol. N2-Acetyl-L-ornithine:L-glutamate N-acetyltransferase (EC 2.3.1.35), encoded by DESDE_RS03120. KEGG R02282.
- H2O + N-Acetylornithine ⇌ Acetate + Ornithine in the cytosol. N2-Acetyl-L-ornithine amidohydrolase (EC 3.5.1.14, 3.5.1.16), encoded by DESDE_RS11730. KEGG R00669.
- Ornithine + Carbamoylphosphate → Phosphate + H+ + Citrulline in the cytosol. Carbamoyl-phosphate:L-ornithine carbamoyltransferase (EC 2.1.3.3), encoded by DESDE_RS03225. KEGG R01398.
- Ornithine + H+ → CO2 + Putrescine in the cytosol. L-ornithine carboxy-lyase (putrescine-forming) (EC 4.1.1.17), no gene assigned. KEGG R00670.
- ATP + N-Acetyl-L-glutamate ⇌ ADP + n-acetylglutamyl-phosphate in the cytosol. ATP:N-acetyl-L-glutamate 5-phosphotransferase (EC 2.7.2.8), encoded by DESDE_RS03125. KEGG R02649.
- NADPH + H+ + n-acetylglutamyl-phosphate → NADP + Phosphate + 2-Acetamido-5-oxopentanoate in the cytosol. N-acetyl-L-glutamate-5-semialdehyde:NADP+ 5-oxidoreductase (phosphrylating) (EC 1.2.1.38), encoded by DESDE_RS03115. KEGG R03443.
- H2O + 4-Guanidinobutanamide → NH3 + 4-Guanidinobutanoate in the cytosol. 4-Guanidinobutanamide amidohydrolase (EC 3.5.1.4), encoded by DESDE_RS01350. KEGG R03180.
- L-Arginine + H+ → CO2 + Agmatine in the cytosol. L-arginine carboxy-lyase (agmatine-forming) (EC 4.1.1.19), encoded by DESDE_RS00795. KEGG R00566.
- H2O + Agmatine → Urea + Putrescine in the cytosol. Agmatine amidinohydrolase (EC 3.5.3.11), encoded by DESDE_RS00755. KEGG R01157.
- H2O + L-Arginine → Ornithine + Urea in the cytosol. L-Arginine amidinohydrolase (EC 3.5.3.1), encoded by DESDE_RS03065. KEGG R00551.
- H2O + NADP + 4-Aminobutanal → NADPH + 2 H+ + GABA in the cytosol. 4-Aminobutyraldehyde:NAD+ oxidoreductase (EC 1.2.1.3), encoded by DESDE_RS07860 and DESDE_RS03945. KEGG R01986.
- H2O + NAD + 4-Aminobutanal → NADH + 2 H+ + GABA in the cytosol. 4-aminobutanal:NAD+ 1-oxidoreductase (EC 1.2.1.-, 1.2.1.19, 1.2.1.3), encoded by DESDE_RS07860 and DESDE_RS03945. KEGG R02549.

Subsystem: Arginine and proline metabolism